One subsystem of AGORA2 Enterococcus saccharolyticus ATCC 43076, a genome-scale metabolic model of Enterococcus saccharolyticus ATCC 43076, version 2.01: 5 reactions and 6 genes.

- CMP-N-acetyl-beta-neuraminate(2-) + ganglioside GM1 <=> CMP + GD1b + H+ in the cytosol. GD1b synthase, encoded by I572_RS11335.
- N-Acetyl-D-galactosaminyl-1,4-beta-N-acetylneuraminyl-2,3-alpha-D- galactosyl-1,4-beta-D-glucosylceramide + CMP-N-acetyl-beta-neuraminate(2-) <=> CMP + GD2 + H+ in the cytosol. GD2 synthase, encoded by I572_RS11335.
- CMP-N-acetyl-beta-neuraminate(2-) + GT1a <=> CMP + GQ1 + H+ in the cytosol. GQ1 synthase, encoded by I572_RS11335.
- CMP-N-acetyl-beta-neuraminate(2-) + N-acetylneuraminosyl-D-galactosyl-N-acetyl-D-galactosaminyl-(N-acetylneuraminosyl)-D-galactosyl-D-glucosylceramide dianion <=> CMP + GT1b + H+ in the cytosol. GT1b synthase, encoded by I572_RS11335.
- GT1b + H2O => N-acetylneuraminate + GD1b in the cytosol. Sialidase, Cytosol (Neu2), encoded by I572_RS02410 or I572_RS11660 or I572_RS03740 or I572_RS03375 or I572_RS08900.

Subsystem: O-glycan degradation